One subsystem of KBase model GCF_001456315.1, a genome-scale metabolic model of Xylella fastidiosa: 5 reactions and 4 genes.
The model file names no subsystems; reactions are grouped by the subsystem or pathway that their identifiers have in BiGG, VMH, KEGG or MetaCyc, so a group may be only a fragment of its pathway.

1. (R)-3-Hydroxybutanoyl-CoA:NADP+ oxidoreductase, EC 1.1.1.36
   NADP + (R)-3-Hydroxybutanoyl-CoA ⇌ NADPH + H+ + Acetoacetyl-CoA  (cytosol)
   Genes: XFHB_RS01435

2. hydrogen-peroxide:hydrogen-peroxide oxidoreductase, EC 1.11.1.21, 1.11.1.6
   2 H2O2 → 2 H2O + O2  (cytosol)
   Genes: XFHB_RS09095

3. 4-hydroxy-2-oxoglutarate glyoxylate-lyase (pyruvate-forming), EC 4.1.3.16, 4.1.3.42
   4-Hydroxy-2-oxoglutarate ⇌ Pyruvate + Glyoxalate  (cytosol)
   Genes: XFHB_RS10850

4. 10-Formyltetrahydrofolate amidohydrolase, EC 3.5.1.10
   H2O + 10-Formyltetrahydrofolate → Formate + H+ + Tetrahydrofolate  (cytosol)
   Genes: XFHB_RS06595

5. Formate:NAD+ oxidoreductase, EC 1.17.1.9, 1.2.1.2
   NAD + Formate → NADH + CO2  (cytosol)

Genes: XFHB_RS01435, XFHB_RS09095, XFHB_RS10850, XFHB_RS06595

Subsystem: Glyoxylate and dicarboxylate metabolism